One subsystem of AGORA2 Enterococcus faecalis ERV81, a genome-scale metabolic model of Enterococcus faecalis ERV81, version 2.01: 7 reactions and 14 genes.

1. 3, 4-Dihydroxyphenylethyleneglycol:NAD+ Oxidoreductase, EC 1.1.1.1
   3,4-Dihydroxymandelaldehyde + H+ + NADH <-> 3,4-Dihydroxyphenylethyleneglycol + NAD+  (cytosol)
   Genes: HMPREF1341_RS18140 or WP_002359028.1 or WP_002382342.1 or HMPREF1341_RS17245 or HMPREF1341_RS07400

2. 3-Hydroxy-L-Tyrosine Carboxy-Lyase, EC 4.1.1.28
   L-dopa + H+ -> CO2 + Dopamine  (cytosol)
   Genes: 1134798.3.203.peg

3. prephenate dehydrogenase, EC 1.3.1.12
   NAD+ + Prephenate -> 3-(4-hydroxyphenyl)pyruvate + CO2 + NADH  (cytosol)
   Genes: 1134798.3.2828_15.peg

4. Tyrosine Transaminase, EC 2.6.1.1, 2.6.1.5, 2.6.1.57, 2.6.1.9
   2-Oxoglutarate + L-tyrosine <-> 3-(4-hydroxyphenyl)pyruvate + L-glutamate  (cytosol)
   Genes: 1134798.3.1018_21.peg or 1134798.3.667_21.peg or 1134798.3.725_16_21.peg or 1134798.3.725_16_21.peg

5. PrephenateNADP+ oxidoreductase(decarboxylating), EC 1.3.1.13
   NADP+ + Prephenate -> 3-(4-hydroxyphenyl)pyruvate + CO2 + NADPH  (cytosol)
   Genes: HMPREF1341_RS18470 or WP_002382322.1

6. ATP:[protein]-L-tyrosine O-phosphotransferase (receptor-type)
   ATP + H+ + Protein tyrosine <-> Protein Tyrosine Phosphate + ADP  (cytosol)
   Genes: WP_002386893.1 or WP_002382257.1

7. L-Tyrosine Carboxy-Lyase, EC 4.1.1.25, 4.1.1.28
   H+ + L-tyrosine -> CO2 + Tyramine  (cytosol)
   Genes: 1134798.3.203.peg

Genes: HMPREF1341_RS18140, WP_002359028.1, WP_002382342.1, HMPREF1341_RS17245, HMPREF1341_RS07400, 1134798.3.203.peg, 1134798.3.2828_15.peg, HMPREF1341_RS18470, WP_002382322.1, WP_002386893.1, WP_002382257.1, 1134798.3.1018_21.peg, 1134798.3.667_21.peg, 1134798.3.725_16_21.peg

Subsystem: Tyrosine metabolism